A KEGG organism pathway
Organism: Brumicola nitratireducens (Prokaryotes > Bacteria > other Gammaproteobacteria > Brumicola) (part 1 of 8)
Genes are placed on KEGG's reference pathway by orthology. The organism may not use every step.

Reaction sequence 1
(1) Acetyl-[acyl-carrier protein] + Malonyl-[acyl-carrier protein] <=> Acetoacetyl-[acp]. Acetyl-[acyl-carrier protein] + Malonyl-[acyl-carrier protein] <=> Acetoacetyl-[acp] + CO2 + Acyl-carrier protein (R04355, EC 2.3.1.179, 2.3.1.41). Catalysed by 3-oxoacyl-[acyl-carrier-protein] synthase I: fabB (GNIT_2203); 3-oxoacyl-[acyl-carrier-protein] synthase II: fabF (GNIT_1733).
(2) Acetoacetyl-[acp] <=> (3R)-3-Hydroxybutanoyl-[acyl-carrier protein]. (3R)-3-Hydroxybutanoyl-[acyl-carrier protein] + NADP+ <=> Acetoacetyl-[acp] + NADPH + H+ (R04533, EC 1.1.1.100). Catalysed by 3-oxoacyl-[acyl-carrier protein] reductase: fabG (GNIT_1731), GNIT_2385.
(3) (3R)-3-Hydroxybutanoyl-[acyl-carrier protein] <=> But-2-enoyl-[acyl-carrier protein]. (3R)-3-Hydroxybutanoyl-[acyl-carrier protein] <=> But-2-enoyl-[acyl-carrier protein] + H2O (R04428, EC 4.2.1.59). Catalysed by 3-hydroxyacyl-[acyl-carrier protein] dehydratase / trans-2-decenoyl-[acyl-carrier protein] isomerase: fabA (GNIT_1875); 3-hydroxyacyl-[acyl-carrier-protein] dehydratase: fabZ (GNIT_2447).
(4) But-2-enoyl-[acyl-carrier protein] <=> Butyryl-[acp]. Butyryl-[acp] + NAD+ <=> But-2-enoyl-[acyl-carrier protein] + NADH + H+ (R04429, EC 1.3.1.9). Catalysed by enoyl-[acyl-carrier protein] reductase / trans-2-enoyl-CoA reductase (NAD+): GNIT_0762.
(5) Butyryl-[acp] + Malonyl-[acyl-carrier protein] <=> 3-Oxohexanoyl-[acp]. Butyryl-[acp] + Malonyl-[acyl-carrier protein] <=> 3-Oxohexanoyl-[acp] + CO2 + Acyl-carrier protein (R04952, EC 2.3.1.179, 2.3.1.41). Catalysed by 3-oxoacyl-[acyl-carrier-protein] synthase I: fabB; 3-oxoacyl-[acyl-carrier-protein] synthase II: fabF.
(6) 3-Oxohexanoyl-[acp] <=> (3R)-3-Hydroxyhexanoyl-[acyl-carrier protein]. (3R)-3-Hydroxyhexanoyl-[acyl-carrier protein] + NADP+ <=> 3-Oxohexanoyl-[acp] + NADPH + H+ (R04953, EC 1.1.1.100). Catalysed by 3-oxoacyl-[acyl-carrier protein] reductase: fabG, GNIT_2385.
(7) (3R)-3-Hydroxyhexanoyl-[acyl-carrier protein] <=> trans-Hex-2-enoyl-[acp]. (3R)-3-Hydroxyhexanoyl-[acyl-carrier protein] <=> trans-Hex-2-enoyl-[acp] + H2O (R04954, EC 4.2.1.59). Catalysed by 3-hydroxyacyl-[acyl-carrier protein] dehydratase / trans-2-decenoyl-[acyl-carrier protein] isomerase: fabA; 3-hydroxyacyl-[acyl-carrier-protein] dehydratase: fabZ.
(8) trans-Hex-2-enoyl-[acp] <=> Hexanoyl-[acp]. Hexanoyl-[acp] + NAD+ <=> trans-Hex-2-enoyl-[acp] + NADH + H+ (R04955, EC 1.3.1.9). Catalysed by enoyl-[acyl-carrier protein] reductase / trans-2-enoyl-CoA reductase (NAD+): GNIT_0762.
(9) Hexanoyl-[acp] + Malonyl-[acyl-carrier protein] <=> 3-Oxooctanoyl-[acp]. Hexanoyl-[acp] + Malonyl-[acyl-carrier protein] <=> 3-Oxooctanoyl-[acp] + CO2 + Acyl-carrier protein (R04957, EC 2.3.1.179, 2.3.1.41). Catalysed by 3-oxoacyl-[acyl-carrier-protein] synthase I: fabB; 3-oxoacyl-[acyl-carrier-protein] synthase II: fabF.
(10) 3-Oxooctanoyl-[acp] <=> (3R)-3-Hydroxyoctanoyl-[acyl-carrier protein]. (3R)-3-Hydroxyoctanoyl-[acyl-carrier protein] + NADP+ <=> 3-Oxooctanoyl-[acp] + NADPH + H+ (R04536, EC 1.1.1.100). Catalysed by 3-oxoacyl-[acyl-carrier protein] reductase: fabG, GNIT_2385.
(11) (3R)-3-Hydroxyoctanoyl-[acyl-carrier protein] <=> trans-Oct-2-enoyl-[acp]. (3R)-3-Hydroxyoctanoyl-[acyl-carrier protein] <=> trans-Oct-2-enoyl-[acp] + H2O (R04537, EC 4.2.1.59). Catalysed by 3-hydroxyacyl-[acyl-carrier protein] dehydratase / trans-2-decenoyl-[acyl-carrier protein] isomerase: fabA; 3-hydroxyacyl-[acyl-carrier-protein] dehydratase: fabZ.
(12) trans-Oct-2-enoyl-[acp] <=> Octanoyl-[acp]. Octanoyl-[acp] + NAD+ <=> trans-Oct-2-enoyl-[acp] + NADH + H+ (R04958, EC 1.3.1.9). Catalysed by enoyl-[acyl-carrier protein] reductase / trans-2-enoyl-CoA reductase (NAD+): GNIT_0762.
(13) Octanoyl-[acp] + Malonyl-[acyl-carrier protein] <=> 3-Oxodecanoyl-[acp]. Octanoyl-[acp] + Malonyl-[acyl-carrier protein] <=> 3-Oxodecanoyl-[acp] + CO2 + Acyl-carrier protein (R04960, EC 2.3.1.179, 2.3.1.41). Catalysed by 3-oxoacyl-[acyl-carrier-protein] synthase I: fabB; 3-oxoacyl-[acyl-carrier-protein] synthase II: fabF.
(14) 3-Oxodecanoyl-[acp] <=> (3R)-3-Hydroxydecanoyl-[acyl-carrier protein]. (3R)-3-Hydroxydecanoyl-[acyl-carrier protein] + NADP+ <=> 3-Oxodecanoyl-[acp] + NADPH (R04534, EC 1.1.1.100). Catalysed by 3-oxoacyl-[acyl-carrier protein] reductase: fabG, GNIT_2385.
(15) (3R)-3-Hydroxydecanoyl-[acyl-carrier protein] <=> trans-Dec-2-enoyl-[acp]. (3R)-3-Hydroxydecanoyl-[acyl-carrier protein] <=> trans-Dec-2-enoyl-[acp] + H2O (R04535, EC 4.2.1.59). Catalysed by 3-hydroxyacyl-[acyl-carrier protein] dehydratase / trans-2-decenoyl-[acyl-carrier protein] isomerase: fabA; 3-hydroxyacyl-[acyl-carrier-protein] dehydratase: fabZ.
(16) trans-Dec-2-enoyl-[acp] <=> Decanoyl-[acp]. Decanoyl-[acp] + NAD+ <=> trans-Dec-2-enoyl-[acp] + NADH + H+ (R04961, EC 1.3.1.9). Catalysed by enoyl-[acyl-carrier protein] reductase / trans-2-enoyl-CoA reductase (NAD+): GNIT_0762.
(17) Decanoyl-[acp] + Malonyl-[acyl-carrier protein] <=> 3-Oxododecanoyl-[acp]. Decanoyl-[acp] + Malonyl-[acyl-carrier protein] <=> 3-Oxododecanoyl-[acp] + CO2 + Acyl-carrier protein (R04963, EC 2.3.1.179, 2.3.1.41). Catalysed by 3-oxoacyl-[acyl-carrier-protein] synthase I: fabB; 3-oxoacyl-[acyl-carrier-protein] synthase II: fabF.
(18) 3-Oxododecanoyl-[acp] <=> (3R)-3-Hydroxydodecanoyl-[acyl-carrier protein]. (3R)-3-Hydroxydodecanoyl-[acyl-carrier protein] + NADP+ <=> 3-Oxododecanoyl-[acp] + NADPH + H+ (R04964, EC 1.1.1.100). Catalysed by 3-oxoacyl-[acyl-carrier protein] reductase: fabG, GNIT_2385.
(19) (3R)-3-Hydroxydodecanoyl-[acyl-carrier protein] <=> trans-Dodec-2-enoyl-[acp]. (3R)-3-Hydroxydodecanoyl-[acyl-carrier protein] <=> trans-Dodec-2-enoyl-[acp] + H2O (R04965, EC 4.2.1.59). Catalysed by 3-hydroxyacyl-[acyl-carrier protein] dehydratase / trans-2-decenoyl-[acyl-carrier protein] isomerase: fabA; 3-hydroxyacyl-[acyl-carrier-protein] dehydratase: fabZ.
(20) trans-Dodec-2-enoyl-[acp] <=> Dodecanoyl-[acyl-carrier protein]. Dodecanoyl-[acyl-carrier protein] + NAD+ <=> trans-Dodec-2-enoyl-[acp] + NADH + H+ (R04724, EC 1.3.1.9). Catalysed by enoyl-[acyl-carrier protein] reductase / trans-2-enoyl-CoA reductase (NAD+): GNIT_0762.
(21) Dodecanoyl-[acyl-carrier protein] + Malonyl-[acyl-carrier protein] <=> 3-Oxotetradecanoyl-[acp]. Dodecanoyl-[acyl-carrier protein] + Malonyl-[acyl-carrier protein] <=> 3-Oxotetradecanoyl-[acp] + CO2 + Acyl-carrier protein (R04726, EC 2.3.1.179, 2.3.1.41). Catalysed by 3-oxoacyl-[acyl-carrier-protein] synthase I: fabB; 3-oxoacyl-[acyl-carrier-protein] synthase II: fabF.
(22) 3-Oxotetradecanoyl-[acp] <=> (3R)-3-Hydroxytetradecanoyl-[acyl-carrier protein]. (3R)-3-Hydroxytetradecanoyl-[acyl-carrier protein] + NADP+ <=> 3-Oxotetradecanoyl-[acp] + NADPH + H+ (R04566, EC 1.1.1.100). Catalysed by 3-oxoacyl-[acyl-carrier protein] reductase: fabG, GNIT_2385.
(23) (3R)-3-Hydroxytetradecanoyl-[acyl-carrier protein] <=> trans-Tetradec-2-enoyl-[acp]. (3R)-3-Hydroxytetradecanoyl-[acyl-carrier protein] <=> trans-Tetradec-2-enoyl-[acp] + H2O (R04568, EC 4.2.1.59). Catalysed by 3-hydroxyacyl-[acyl-carrier protein] dehydratase / trans-2-decenoyl-[acyl-carrier protein] isomerase: fabA; 3-hydroxyacyl-[acyl-carrier-protein] dehydratase: fabZ.
(24) trans-Tetradec-2-enoyl-[acp] <=> Tetradecanoyl-[acp]. Tetradecanoyl-[acp] + NAD+ <=> trans-Tetradec-2-enoyl-[acp] + NADH + H+ (R04966, EC 1.3.1.9). Catalysed by enoyl-[acyl-carrier protein] reductase / trans-2-enoyl-CoA reductase (NAD+): GNIT_0762.
(25) Tetradecanoyl-[acp] + Malonyl-[acyl-carrier protein] <=> 3-Oxohexadecanoyl-[acp]. Tetradecanoyl-[acp] + Malonyl-[acyl-carrier protein] <=> 3-Oxohexadecanoyl-[acp] + CO2 + Acyl-carrier protein (R04968, EC 2.3.1.179, 2.3.1.41). Catalysed by 3-oxoacyl-[acyl-carrier-protein] synthase I: fabB; 3-oxoacyl-[acyl-carrier-protein] synthase II: fabF.
(26) 3-Oxohexadecanoyl-[acp] <=> (3R)-3-Hydroxypalmitoyl-[acyl-carrier protein]. (3R)-3-Hydroxypalmitoyl-[acyl-carrier protein] + NADP+ <=> 3-Oxohexadecanoyl-[acp] + NADPH + H+ (R04543, EC 1.1.1.100). Catalysed by 3-oxoacyl-[acyl-carrier protein] reductase: fabG, GNIT_2385.
(27) (3R)-3-Hydroxypalmitoyl-[acyl-carrier protein] <=> trans-Hexadec-2-enoyl-[acp]. (3R)-3-Hydroxypalmitoyl-[acyl-carrier protein] <=> trans-Hexadec-2-enoyl-[acp] + H2O (R04544, EC 4.2.1.59). Catalysed by 3-hydroxyacyl-[acyl-carrier protein] dehydratase / trans-2-decenoyl-[acyl-carrier protein] isomerase: fabA; 3-hydroxyacyl-[acyl-carrier-protein] dehydratase: fabZ.
(28) trans-Hexadec-2-enoyl-[acp] <=> Hexadecanoyl-[acp]. Hexadecanoyl-[acp] + NAD+ <=> trans-Hexadec-2-enoyl-[acp] + NADH + H+ (R04969, EC 1.3.1.9). Catalysed by enoyl-[acyl-carrier protein] reductase / trans-2-enoyl-CoA reductase (NAD+): GNIT_0762.

Reaction sequence 2
(1) Palmitoyl-CoA <=> trans-Hexadec-2-enoyl-CoA. Palmitoyl-CoA + FAD <=> trans-Hexadec-2-enoyl-CoA + FADH2 (R01279, EC 1.3.8.7, 1.3.99.-). Catalysed by acyl-CoA dehydrogenase: GNIT_0102, GNIT_1556, GNIT_2583; acyl-CoA dehydrogenase: fadE (GNIT_1753), GNIT_2580.
(2) trans-Hexadec-2-enoyl-CoA <=> (S)-3-Hydroxyhexadecanoyl-CoA. (S)-3-Hydroxyhexadecanoyl-CoA <=> trans-Hexadec-2-enoyl-CoA + H2O (R04738, EC 4.2.1.17). Catalysed by 3-hydroxyacyl-CoA dehydrogenase / enoyl-CoA hydratase / 3-hydroxybutyryl-CoA epimerase: fadJ (GNIT_1206); 3-hydroxyacyl-CoA dehydrogenase / enoyl-CoA hydratase / 3-hydroxybutyryl-CoA epimerase / enoyl-CoA isomerase: fadB (GNIT_2932).
(3) (S)-3-Hydroxyhexadecanoyl-CoA <=> 3-Oxopalmitoyl-CoA. (S)-3-Hydroxyhexadecanoyl-CoA + NAD+ <=> 3-Oxopalmitoyl-CoA + NADH + H+ (R04737, EC 1.1.1.35). Catalysed by 3-hydroxyacyl-CoA dehydrogenase / enoyl-CoA hydratase / 3-hydroxybutyryl-CoA epimerase: fadJ; 3-hydroxyacyl-CoA dehydrogenase / enoyl-CoA hydratase / 3-hydroxybutyryl-CoA epimerase / enoyl-CoA isomerase: fadB; 3-hydroxyacyl-CoA dehydrogenase: fadN (GNIT_0114), fadN (GNIT_1561).
(4) 3-Oxopalmitoyl-CoA <=> Tetradecanoyl-CoA + Acetyl-CoA. Tetradecanoyl-CoA + Acetyl-CoA <=> CoA + 3-Oxopalmitoyl-CoA (R03991, EC 2.3.1.16). Catalysed by acetyl-CoA acyltransferase: fadA (GNIT_1205), fadA (GNIT_2933), GNIT_3171.
(5) Tetradecanoyl-CoA <=> trans-Tetradec-2-enoyl-CoA. Tetradecanoyl-CoA + FAD <=> trans-Tetradec-2-enoyl-CoA + FADH2 (R03990, EC 1.3.8.7, 1.3.99.-). Catalysed by acyl-CoA dehydrogenase: GNIT_0102, GNIT_1556, GNIT_2583; acyl-CoA dehydrogenase: fadE, GNIT_2580.
(6) trans-Tetradec-2-enoyl-CoA <=> (S)-3-Hydroxytetradecanoyl-CoA. (S)-3-Hydroxytetradecanoyl-CoA <=> trans-Tetradec-2-enoyl-CoA + H2O (R04740, EC 4.2.1.17). Catalysed by 3-hydroxyacyl-CoA dehydrogenase / enoyl-CoA hydratase / 3-hydroxybutyryl-CoA epimerase: fadJ; 3-hydroxyacyl-CoA dehydrogenase / enoyl-CoA hydratase / 3-hydroxybutyryl-CoA epimerase / enoyl-CoA isomerase: fadB.
(7) (S)-3-Hydroxytetradecanoyl-CoA <=> 3-Oxotetradecanoyl-CoA. (S)-3-Hydroxytetradecanoyl-CoA + NAD+ <=> 3-Oxotetradecanoyl-CoA + NADH (R04739, EC 1.1.1.35). Catalysed by 3-hydroxyacyl-CoA dehydrogenase / enoyl-CoA hydratase / 3-hydroxybutyryl-CoA epimerase: fadJ; 3-hydroxyacyl-CoA dehydrogenase / enoyl-CoA hydratase / 3-hydroxybutyryl-CoA epimerase / enoyl-CoA isomerase: fadB; 3-hydroxyacyl-CoA dehydrogenase: fadN.
(8) 3-Oxotetradecanoyl-CoA <=> Lauroyl-CoA + Acetyl-CoA. Lauroyl-CoA + Acetyl-CoA <=> CoA + 3-Oxotetradecanoyl-CoA (R03858, EC 2.3.1.16). Catalysed by acetyl-CoA acyltransferase: fadA, GNIT_3171.
(9) Lauroyl-CoA <=> 2-trans-Dodecenoyl-CoA. Lauroyl-CoA + FAD <=> 2-trans-Dodecenoyl-CoA + FADH2 (R03857, EC 1.3.8.7, 1.3.99.-). Catalysed by acyl-CoA dehydrogenase: GNIT_0102, GNIT_1556, GNIT_2583; acyl-CoA dehydrogenase: fadE, GNIT_2580.
(10) 2-trans-Dodecenoyl-CoA <=> (S)-3-Hydroxydodecanoyl-CoA. (S)-3-Hydroxydodecanoyl-CoA <=> 2-trans-Dodecenoyl-CoA + H2O (R04170, EC 4.2.1.17). Catalysed by 3-hydroxyacyl-CoA dehydrogenase / enoyl-CoA hydratase / 3-hydroxybutyryl-CoA epimerase: fadJ; 3-hydroxyacyl-CoA dehydrogenase / enoyl-CoA hydratase / 3-hydroxybutyryl-CoA epimerase / enoyl-CoA isomerase: fadB.
(11) (S)-3-Hydroxydodecanoyl-CoA <=> 3-Oxododecanoyl-CoA. (S)-3-Hydroxydodecanoyl-CoA + NAD+ <=> 3-Oxododecanoyl-CoA + NADH + H+ (R04741, EC 1.1.1.35). Catalysed by 3-hydroxyacyl-CoA dehydrogenase / enoyl-CoA hydratase / 3-hydroxybutyryl-CoA epimerase: fadJ; 3-hydroxyacyl-CoA dehydrogenase / enoyl-CoA hydratase / 3-hydroxybutyryl-CoA epimerase / enoyl-CoA isomerase: fadB; 3-hydroxyacyl-CoA dehydrogenase: fadN.
(12) 3-Oxododecanoyl-CoA <=> Decanoyl-CoA + Acetyl-CoA. Decanoyl-CoA + Acetyl-CoA <=> CoA + 3-Oxododecanoyl-CoA (R04742, EC 2.3.1.16). Catalysed by acetyl-CoA acyltransferase: fadA, GNIT_3171.
(13) Decanoyl-CoA <=> trans-Dec-2-enoyl-CoA. Decanoyl-CoA + FAD <=> trans-Dec-2-enoyl-CoA + FADH2 (R04754, EC 1.3.8.7, 1.3.99.-). Catalysed by acyl-CoA dehydrogenase: GNIT_0102, GNIT_1556, GNIT_2583; acyl-CoA dehydrogenase: fadE, GNIT_2580.
(14) trans-Dec-2-enoyl-CoA <=> (S)-Hydroxydecanoyl-CoA. (S)-Hydroxydecanoyl-CoA <=> trans-Dec-2-enoyl-CoA + H2O (R04744, EC 4.2.1.17). Catalysed by 3-hydroxyacyl-CoA dehydrogenase / enoyl-CoA hydratase / 3-hydroxybutyryl-CoA epimerase: fadJ; 3-hydroxyacyl-CoA dehydrogenase / enoyl-CoA hydratase / 3-hydroxybutyryl-CoA epimerase / enoyl-CoA isomerase: fadB.
(15) (S)-Hydroxydecanoyl-CoA <=> 3-Oxodecanoyl-CoA. (S)-Hydroxydecanoyl-CoA + NAD+ <=> 3-Oxodecanoyl-CoA + NADH + H+ (R04743, EC 1.1.1.35). Catalysed by 3-hydroxyacyl-CoA dehydrogenase: fadN.
(16) 3-Oxodecanoyl-CoA <=> Octanoyl-CoA + Acetyl-CoA. Octanoyl-CoA + Acetyl-CoA <=> CoA + 3-Oxodecanoyl-CoA (R03778, EC 2.3.1.16). Catalysed by acetyl-CoA acyltransferase: fadA, GNIT_3171.
(17) Octanoyl-CoA <=> trans-Oct-2-enoyl-CoA. Octanoyl-CoA + FAD <=> trans-Oct-2-enoyl-CoA + FADH2 (R03777, EC 1.3.8.7, 1.3.99.-). Catalysed by acyl-CoA dehydrogenase: GNIT_0102, GNIT_1556, GNIT_2583; acyl-CoA dehydrogenase: fadE, GNIT_2580.
(18) trans-Oct-2-enoyl-CoA <=> (S)-3-Hydroxyoctanoyl-CoA. (S)-3-Hydroxyoctanoyl-CoA <=> trans-Oct-2-enoyl-CoA + H2O (R04746, EC 4.2.1.17). Catalysed by 3-hydroxyacyl-CoA dehydrogenase / enoyl-CoA hydratase / 3-hydroxybutyryl-CoA epimerase: fadJ; 3-hydroxyacyl-CoA dehydrogenase / enoyl-CoA hydratase / 3-hydroxybutyryl-CoA epimerase / enoyl-CoA isomerase: fadB.
(19) (S)-3-Hydroxyoctanoyl-CoA <=> 3-Oxooctanoyl-CoA. (S)-3-Hydroxyoctanoyl-CoA + NAD+ <=> 3-Oxooctanoyl-CoA + NADH + H+ (R04745, EC 1.1.1.35). Catalysed by 3-hydroxyacyl-CoA dehydrogenase / enoyl-CoA hydratase / 3-hydroxybutyryl-CoA epimerase: fadJ; 3-hydroxyacyl-CoA dehydrogenase / enoyl-CoA hydratase / 3-hydroxybutyryl-CoA epimerase / enoyl-CoA isomerase: fadB; 3-hydroxyacyl-CoA dehydrogenase: fadN.
(20) 3-Oxooctanoyl-CoA <=> Hexanoyl-CoA + Acetyl-CoA. Hexanoyl-CoA + Acetyl-CoA <=> CoA + 3-Oxooctanoyl-CoA (R04747, EC 2.3.1.16). Catalysed by acetyl-CoA acyltransferase: fadA, GNIT_3171.
(21) Hexanoyl-CoA <=> trans-Hex-2-enoyl-CoA. Hexanoyl-CoA + FAD <=> trans-Hex-2-enoyl-CoA + FADH2 (R04751, EC 1.3.8.7, 1.3.99.-). Catalysed by acyl-CoA dehydrogenase: GNIT_0102, GNIT_1556, GNIT_2583; acyl-CoA dehydrogenase: fadE, GNIT_2580.
(22) trans-Hex-2-enoyl-CoA <=> (S)-Hydroxyhexanoyl-CoA. (S)-Hydroxyhexanoyl-CoA <=> trans-Hex-2-enoyl-CoA + H2O (R04749, EC 4.2.1.17). Catalysed by 3-hydroxyacyl-CoA dehydrogenase / enoyl-CoA hydratase / 3-hydroxybutyryl-CoA epimerase: fadJ; 3-hydroxyacyl-CoA dehydrogenase / enoyl-CoA hydratase / 3-hydroxybutyryl-CoA epimerase / enoyl-CoA isomerase: fadB.
(23) (S)-Hydroxyhexanoyl-CoA <=> 3-Oxohexanoyl-CoA. (S)-Hydroxyhexanoyl-CoA + NAD+ <=> 3-Oxohexanoyl-CoA + NADH + H+ (R04748, EC 1.1.1.35). Catalysed by 3-hydroxyacyl-CoA dehydrogenase / enoyl-CoA hydratase / 3-hydroxybutyryl-CoA epimerase: fadJ; 3-hydroxyacyl-CoA dehydrogenase / enoyl-CoA hydratase / 3-hydroxybutyryl-CoA epimerase / enoyl-CoA isomerase: fadB; 3-hydroxyacyl-CoA dehydrogenase: fadN.
(24) 3-Oxohexanoyl-CoA <=> Butanoyl-CoA + Acetyl-CoA. Acetyl-CoA + Butanoyl-CoA <=> CoA + 3-Oxohexanoyl-CoA (R01177, EC 2.3.1.16, 2.3.1.9). Catalysed by acetyl-CoA C-acetyltransferase: GNIT_0230, GNIT_1701; acetyl-CoA acyltransferase: fadA, GNIT_3171.
(25) Butanoyl-CoA <=> Crotonoyl-CoA. Butanoyl-CoA + FAD <=> FADH2 + Crotonoyl-CoA (R01175, EC 1.3.8.7, 1.3.99.-). Catalysed by acyl-CoA dehydrogenase: GNIT_0102, GNIT_1556, GNIT_2583; acyl-CoA dehydrogenase: fadE, GNIT_2580.
(26) Crotonoyl-CoA <=> (S)-3-Hydroxybutanoyl-CoA. (S)-3-Hydroxybutanoyl-CoA <=> Crotonoyl-CoA + H2O (R03026, EC 4.2.1.17). Catalysed by 3-hydroxyacyl-CoA dehydrogenase / enoyl-CoA hydratase / 3-hydroxybutyryl-CoA epimerase: fadJ; 3-hydroxyacyl-CoA dehydrogenase / enoyl-CoA hydratase / 3-hydroxybutyryl-CoA epimerase / enoyl-CoA isomerase: fadB.
(27) (S)-3-Hydroxybutanoyl-CoA <=> Acetoacetyl-CoA. (S)-3-Hydroxybutanoyl-CoA + NAD+ <=> Acetoacetyl-CoA + NADH + H+ (R01975, EC 1.1.1.35). Catalysed by 3-hydroxyacyl-CoA dehydrogenase / enoyl-CoA hydratase / 3-hydroxybutyryl-CoA epimerase: fadJ; 3-hydroxyacyl-CoA dehydrogenase / enoyl-CoA hydratase / 3-hydroxybutyryl-CoA epimerase / enoyl-CoA isomerase: fadB; 3-hydroxyacyl-CoA dehydrogenase: fadN.
(28) Acetoacetyl-CoA <=> Acetyl-CoA. 2 Acetyl-CoA <=> CoA + Acetoacetyl-CoA (R00238, EC 2.3.1.16, 2.3.1.9). Catalysed by acetyl-CoA C-acetyltransferase: GNIT_0230, GNIT_1701; acetyl-CoA acyltransferase: fadA, GNIT_3171.

Reaction sequence 3 (genes listed for only part of it)
(1) GTP <=> Formamidopyrimidine nucleoside triphosphate. GTP + H2O <=> Formamidopyrimidine nucleoside triphosphate (R00428, EC 3.5.4.16). Catalysed by GTP cyclohydrolase IA: folE (GNIT_3072).
(2) Formamidopyrimidine nucleoside triphosphate <=> 2,5-Diaminopyrimidine nucleoside triphosphate. Formamidopyrimidine nucleoside triphosphate + H2O <=> 2,5-Diaminopyrimidine nucleoside triphosphate + Formate (R05046, EC 3.5.4.16). Catalysed by GTP cyclohydrolase IA: folE.
(3) 2,5-Diaminopyrimidine nucleoside triphosphate <=> 2,5-Diamino-6-(5'-triphosphoryl-3',4'-trihydroxy-2'-oxopentyl)-amino-4-oxopyrimidine (R05048, EC 3.5.4.16). Catalysed by GTP cyclohydrolase IA: folE.
(4) 2,5-Diamino-6-(5'-triphosphoryl-3',4'-trihydroxy-2'-oxopentyl)-amino-4-oxopyrimidine <=> 7,8-Dihydroneopterin 3'-triphosphate. 7,8-Dihydroneopterin 3'-triphosphate + H2O <=> 2,5-Diamino-6-(5'-triphosphoryl-3',4'-trihydroxy-2'-oxopentyl)-amino-4-oxopyrimidine (R04639, EC 3.5.4.16). Catalysed by GTP cyclohydrolase IA: folE.
(5) 7,8-Dihydroneopterin 3'-triphosphate <=> Dihydroneopterin phosphate. 7,8-Dihydroneopterin 3'-triphosphate + H2O <=> Dihydroneopterin phosphate + Diphosphate (R04638, EC 3.6.1.67). Catalysed by dihydroneopterin triphosphate diphosphatase: ntpA (GNIT_1232).
(6) Dihydroneopterin phosphate <=> 7,8-Dihydroneopterin. Reaction R04621. No gene is listed for this step.
* Alternative to steps 5-6: 7,8-Dihydroneopterin 3'-triphosphate <=> 7,8-Dihydroneopterin. 7,8-Dihydroneopterin 3'-triphosphate + 3 H2O <=> 7,8-Dihydroneopterin + 3 Orthophosphate (R04620, EC 3.1.3.1). Catalysed by alkaline phosphatase: GNIT_0994, GNIT_1467, GNIT_1468; alkaline phosphatase D: GNIT_2651, GNIT_3603.
(7) 7,8-Dihydroneopterin <=> 6-(Hydroxymethyl)-7,8-dihydropterin. 7,8-Dihydroneopterin <=> Glycolaldehyde + 6-(Hydroxymethyl)-7,8-dihydropterin (R03504, EC 4.1.2.25). Catalysed by 7,8-dihydroneopterin aldolase/epimerase/oxygenase: folB (GNIT_2819).
(8) 6-(Hydroxymethyl)-7,8-dihydropterin <=> 6-Hydroxymethyl-7,8-dihydropterin diphosphate. ATP + 6-(Hydroxymethyl)-7,8-dihydropterin <=> AMP + 6-Hydroxymethyl-7,8-dihydropterin diphosphate (R03503, EC 2.7.6.3). Catalysed by 2-amino-4-hydroxy-6-hydroxymethyldihydropteridine diphosphokinase: folK (GNIT_0520), folK (GNIT_2818).
(9) From the product of step 7: 6-(Hydroxymethyl)-7,8-dihydropterin <=> Dihydropteroate. 6-(Hydroxymethyl)-7,8-dihydropterin + 4-Aminobenzoate <=> Dihydropteroate + H2O (R03066, EC 2.5.1.15). Catalysed by dihydropteroate synthase: folP (GNIT_2070).
(10) From the product of step 8: 6-Hydroxymethyl-7,8-dihydropterin diphosphate <=> Dihydropteroate. 6-Hydroxymethyl-7,8-dihydropterin diphosphate + 4-Aminobenzoate <=> Diphosphate + Dihydropteroate (R03067, EC 2.5.1.15). Catalysed by dihydropteroate synthase: folP.
(11) Dihydropteroate <=> Dihydrofolate. ATP + Dihydropteroate + L-Glutamate <=> ADP + Orthophosphate + Dihydrofolate (R02237, EC 6.3.2.12, 6.3.2.17). Catalysed by dihydrofolate synthase / folylpolyglutamate synthase: folC (GNIT_1445).
(12) Dihydrofolate <=> Tetrahydrofolate. Tetrahydrofolate + NAD+ <=> Dihydrofolate + NADH + H+ (R00936, EC 1.5.1.3). Catalysed by dihydrofolate reductase: folA (GNIT_2924); dihydromonapterin reductase / dihydrofolate reductase: folM (GNIT_3073). Alternatively: Tetrahydrofolate + NADP+ <=> Dihydrofolate + NADPH + H+ (R00939, EC 1.5.1.3). Catalysed by dihydrofolate reductase: folA; dihydromonapterin reductase / dihydrofolate reductase: folM.

Reaction sequence 4
(1) Acetyl-CoA + Oxaloacetate <=> Citrate. Citrate + CoA <=> Acetyl-CoA + H2O + Oxaloacetate (R00351, EC 2.3.3.1, 2.3.3.5). Catalysed by citrate synthase: GNIT_2034, GNIT_3429; 2-methylcitrate synthase: GNIT_3155.
(2) Citrate <=> Isocitrate. Citrate <=> cis-Aconitate + H2O (R01325, EC 4.2.1.3). Catalysed by aconitate hydratase 2 / 2-methylisocitrate dehydratase: acnB (GNIT_0691); aconitate hydratase A / 2-methylisocitrate dehydratase: GNIT_2625. Then: Isocitrate <=> cis-Aconitate + H2O (R01900, EC 4.2.1.3). Catalysed by aconitate hydratase 2 / 2-methylisocitrate dehydratase: acnB; aconitate hydratase A / 2-methylisocitrate dehydratase: GNIT_2625. Alternatively: Citrate <=> Isocitrate (R01324, EC 4.2.1.3). Catalysed by aconitate hydratase 2 / 2-methylisocitrate dehydratase: acnB; aconitate hydratase A / 2-methylisocitrate dehydratase: GNIT_2625.
(3) Isocitrate <=> 2-Oxoglutarate. Isocitrate + NADP+ <=> Oxalosuccinate + NADPH + H+ (R01899, EC 1.1.1.42). Catalysed by isocitrate dehydrogenase: icd (GNIT_2134). Then: Oxalosuccinate <=> 2-Oxoglutarate + CO2 (R00268, EC 1.1.1.42). Catalysed by isocitrate dehydrogenase: icd. Alternatively: Isocitrate + NADP+ <=> 2-Oxoglutarate + CO2 + NADPH + H+ (R00267, EC 1.1.1.42). Catalysed by isocitrate dehydrogenase: icd. Alternatively: Isocitrate + NAD+ <=> 2-Oxoglutarate + CO2 + NADH + H+ (R00709, EC 1.1.1.41). Catalysed by isocitrate dehydrogenase (NAD+): GNIT_2478.
(4) 2-Oxoglutarate + Enzyme N6-(lipoyl)lysine => [Dihydrolipoyllysine-residue succinyltransferase] S-succinyldihydrolipoyllysine. 2-Oxoglutarate + Thiamin diphosphate <=> 3-Carboxy-1-hydroxypropyl-ThPP + CO2 (R00621, EC 1.2.4.2). Catalysed by 2-oxoglutarate dehydrogenase E1 component: GNIT_2029. Then: 3-Carboxy-1-hydroxypropyl-ThPP + Enzyme N6-(lipoyl)lysine <=> [Dihydrolipoyllysine-residue succinyltransferase] S-succinyldihydrolipoyllysine + Thiamin diphosphate (R03316, EC 1.2.4.2). Catalysed by 2-oxoglutarate dehydrogenase E1 component: GNIT_2029. Alternatively: 2-Oxoglutarate + Enzyme N6-(lipoyl)lysine <=> [Dihydrolipoyllysine-residue succinyltransferase] S-succinyldihydrolipoyllysine + CO2 (R01700, EC 1.2.4.2). Catalysed by 2-oxoglutarate dehydrogenase E1 component: GNIT_2029.
(5) [Dihydrolipoyllysine-residue succinyltransferase] S-succinyldihydrolipoyllysine => Succinyl-CoA + Enzyme N6-(dihydrolipoyl)lysine. Succinyl-CoA + Enzyme N6-(dihydrolipoyl)lysine <=> CoA + [Dihydrolipoyllysine-residue succinyltransferase] S-succinyldihydrolipoyllysine (R02570, EC 2.3.1.61). Catalysed by 2-oxoglutarate dehydrogenase E2 component (dihydrolipoamide succinyltransferase): GNIT_2028.
(6) Enzyme N6-(dihydrolipoyl)lysine <=> Enzyme N6-(lipoyl)lysine. Enzyme N6-(dihydrolipoyl)lysine + NAD+ <=> Enzyme N6-(lipoyl)lysine + NADH + H+ (R07618, EC 1.8.1.4). Catalysed by dihydrolipoyl dehydrogenase: GNIT_2671.
(7) Succinyl-CoA <=> Succinate. ATP + Succinate + CoA <=> ADP + Orthophosphate + Succinyl-CoA (R00405, EC 6.2.1.5). Catalysed by succinyl-CoA synthetase alpha subunit: sucD (GNIT_2026); succinyl-CoA synthetase beta subunit: sucC (GNIT_2027).
(8) Succinate <=> Fumarate. Quinone + Succinate <=> Hydroquinone + Fumarate (R02164, EC 1.3.5.1). Catalysed by succinate dehydrogenase flavoprotein subunit: sdhA (GNIT_2031); succinate dehydrogenase iron-sulfur subunit: sdhB (GNIT_2030); succinate dehydrogenase cytochrome b subunit: sdhC (GNIT_2033); succinate dehydrogenase membrane anchor subunit: sdhD (GNIT_2032).
(9) Fumarate <=> (S)-Malate. (S)-Malate <=> Fumarate + H2O (R01082, EC 4.2.1.2). Catalysed by fumarate hydratase, class I: fumA (GNIT_1952); fumarate hydratase, class II: fumC (GNIT_2626).
(10) (S)-Malate <=> Oxaloacetate. (S)-Malate + NAD+ <=> Oxaloacetate + NADH + H+ (R00342, EC 1.1.1.37). Catalysed by malate dehydrogenase: mdh (GNIT_0742).

Reaction sequence 5
(1) 5-Phospho-alpha-D-ribose 1-diphosphate + L-Glutamine <=> 5-Phosphoribosylamine. 5-Phosphoribosylamine + Diphosphate + L-Glutamate <=> L-Glutamine + 5-Phospho-alpha-D-ribose 1-diphosphate + H2O (R01072, EC 2.4.2.14). Catalysed by amidophosphoribosyltransferase: purF (GNIT_1448).
(2) 5-Phosphoribosylamine <=> 5'-Phosphoribosylglycinamide. ATP + 5-Phosphoribosylamine + Glycine <=> ADP + Orthophosphate + 5'-Phosphoribosylglycinamide (R04144, EC 6.3.4.13). Catalysed by phosphoribosylamine---glycine ligase: purD (GNIT_3459).
(3) 5'-Phosphoribosylglycinamide <=> 5'-Phosphoribosyl-N-formylglycinamide. 10-Formyltetrahydrofolate + 5'-Phosphoribosylglycinamide <=> Tetrahydrofolate + 5'-Phosphoribosyl-N-formylglycinamide (R04325, EC 2.1.2.2). Catalysed by phosphoribosylglycinamide formyltransferase 1: purN (GNIT_1755). Alternatively: Formate + ATP + 5'-Phosphoribosylglycinamide <=> ADP + Orthophosphate + 5'-Phosphoribosyl-N-formylglycinamide (R06974, EC 6.3.1.21). Catalysed by phosphoribosylglycinamide formyltransferase 2: purT (GNIT_1963).
(4) 5'-Phosphoribosyl-N-formylglycinamide <=> 2-(Formamido)-N1-(5'-phosphoribosyl)acetamidine. ATP + 5'-Phosphoribosyl-N-formylglycinamide + L-Glutamine + H2O <=> ADP + Orthophosphate + 2-(Formamido)-N1-(5'-phosphoribosyl)acetamidine + L-Glutamate (R04463, EC 6.3.5.3). Catalysed by phosphoribosylformylglycinamidine synthase: GNIT_2428.
(5) 2-(Formamido)-N1-(5'-phosphoribosyl)acetamidine <=> Aminoimidazole ribotide. ATP + 2-(Formamido)-N1-(5'-phosphoribosyl)acetamidine <=> ADP + Orthophosphate + Aminoimidazole ribotide (R04208, EC 6.3.3.1). Catalysed by phosphoribosylformylglycinamidine cyclo-ligase: purM (GNIT_1756).
(6) Aminoimidazole ribotide <=> 5-Carboxyamino-1-(5-phospho-D-ribosyl)imidazole. ATP + Aminoimidazole ribotide + HCO3- <=> ADP + Orthophosphate + 5-Carboxyamino-1-(5-phospho-D-ribosyl)imidazole (R07404, EC 6.3.4.18). Catalysed by 5-(carboxyamino)imidazole ribonucleotide synthase: purK (GNIT_0614).
(7) 5-Carboxyamino-1-(5-phospho-D-ribosyl)imidazole <=> 1-(5-Phospho-D-ribosyl)-5-amino-4-imidazolecarboxylate (R07405, EC 5.4.99.18). Catalysed by 5-(carboxyamino)imidazole ribonucleotide mutase: purE (GNIT_0613).
(8) 1-(5-Phospho-D-ribosyl)-5-amino-4-imidazolecarboxylate <=> 1-(5'-Phosphoribosyl)-5-amino-4-(N-succinocarboxamide)-imidazole. ATP + 1-(5-Phospho-D-ribosyl)-5-amino-4-imidazolecarboxylate + L-Aspartate <=> ADP + Orthophosphate + 1-(5'-Phosphoribosyl)-5-amino-4-(N-succinocarboxamide)-imidazole (R04591, EC 6.3.2.6). Catalysed by phosphoribosylaminoimidazole-succinocarboxamide synthase: purC (GNIT_1769).
(9) 1-(5'-Phosphoribosyl)-5-amino-4-(N-succinocarboxamide)-imidazole <=> 1-(5'-Phosphoribosyl)-5-amino-4-imidazolecarboxamide. 1-(5'-Phosphoribosyl)-5-amino-4-(N-succinocarboxamide)-imidazole <=> Fumarate + 1-(5'-Phosphoribosyl)-5-amino-4-imidazolecarboxamide (R04559, EC 4.3.2.2). Catalysed by adenylosuccinate lyase: GNIT_2131.
(10) 1-(5'-Phosphoribosyl)-5-amino-4-imidazolecarboxamide <=> 1-(5'-Phosphoribosyl)-5-formamido-4-imidazolecarboxamide. 10-Formyltetrahydrofolate + 1-(5'-Phosphoribosyl)-5-amino-4-imidazolecarboxamide <=> Tetrahydrofolate + 1-(5'-Phosphoribosyl)-5-formamido-4-imidazolecarboxamide (R04560, EC 2.1.2.3). Catalysed by phosphoribosylaminoimidazolecarboxamide formyltransferase / IMP cyclohydrolase: purH (GNIT_3458).

The pathway described above: Metabolic pathways - Brumicola nitratireducens
KEGG pathway gni01100
Class: Pathway map
